One subsystem of Lactobacillus reuteri DSM 20016 (Tjmoutinho/Lactobacillus), a genome-scale metabolic model of Limosilactobacillus reuteri subsp. reuteri JCM 1112 = DSM 20016: 23 reactions and 13 genes.
The model file names no subsystems; reactions are grouped by the subsystem or pathway that their identifiers have in BiGG, VMH, KEGG or MetaCyc, so a group may be only a fragment of its pathway.

- 2 5-Aminolevulinate → 2 H2O + H+ + Porphobilinogen in the cytosol. 5-aminolevulinate hydro-lyase (adding 5-aminolevulinate and cyclizing; porphobilinogen-forming) (EC 4.2.1.24), encoded by 557436_._4_._peg_._1719.
- H2O + 4 Porphobilinogen → 4 NH3 + Hydroxymethylbilane in the cytosol. porphobilinogen:(4-[2-carboxyethyl]-3-[carboxymethyl]pyrrol-2-yl)methyltransferase (hydrolysing) (EC 2.5.1.61, 4.3.1.8), encoded by 557436_._4_._peg_._1720.
- Hydroxymethylbilane ⇌ H2O + UroporphyrinogenIII in the cytosol. Hydroxymethylbilane hydro-lyase(cyclizing) (EC 4.2.1.75), encoded by 557436_._4_._peg_._1730.
- H+ + L-Threonine phosphate → CO2 + (R)-1-Aminopropan-2-yl phosphate in the cytosol. L-threonine-O-3-phosphate carboxy-lyase (EC 4.1.1.81), encoded by 557436_._4_._peg_._1741.
- ATP + (R)-1-Aminopropan-2-yl phosphate + Adenosylcobyric acid ⇌ ADP + Phosphate + H+ + Adenosyl cobinamide phosphate in the cytosol. adenosylcobyric acid:(R)-1-aminopropan-2-yl phosphate ligase (EC 6.3.1.10), encoded by 557436_._4_._peg_._1739.
- ATP + Adenosyl cobinamide ⇌ ADP + H+ + Adenosyl cobinamide phosphate in the cytosol. Adenosyl cobinamide kinase (EC 2.7.1.156), encoded by 557436_._4_._peg_._495.
- GTP + Adenosyl cobinamide ⇌ GDP + H+ + Adenosyl cobinamide phosphate in the cytosol. rxn04413 (EC 2.7.1.156), encoded by 557436_._4_._peg_._495.
- GTP + Adenosyl cobinamide phosphate → PPi + H+ + Adenosylcobinamide-GDP in the cytosol. Adenosyl cobinamide phosphate guanyltransferase (EC 2.7.7.62), no gene assigned.
- alpha-Ribazole + Adenosylcobinamide-GDP ⇌ H+ + GMP + Calomide in the cytosol. Adenosylcobalamin 5'-phosphate synthase (EC 2.7.8.26), encoded by 557436_._4_._peg_._1716.
- 4 H2O + 4 ATP + 4 L-Glutamine + Adenosyl cobyrinate diamide ⇌ 4 ADP + 4 Phosphate + 4 L-Glutamate + 4 H+ + Adenosylcobyric acid in the cytosol. adenosylcobyric acid synthase (glutamine-hydrolysing) (EC 6.3.5.10), encoded by 557436_._4_._peg_._1723.
- ATP + L-Glutamate + tRNA-Glu → PPi + AMP + H+ + L-Glutamyl-tRNA-Glu in the cytosol. L-Glutamate:tRNA(Glu) ligase (AMP-forming) (EC 6.1.1.17, 6.1.1.24), encoded by 557436_._4_._peg_._1214.
- NADPH + H+ + L-Glutamyl-tRNA-Glu ⇌ NADP + L-Glutamate1-semialdehyde + tRNA-Glu in the cytosol. L-glutamate-semialdehyde: NADP+ oxidoreductase(L-glutamyl-tRNA(Glu)-forming) (EC 1.2.1.70), encoded by 557436_._4_._peg_._1721.
- ATP + 1-Aminopropan-2-ol + Adenosylcobyric acid ⇌ ADP + Phosphate + H+ + Adenosyl cobinamide in the cytosol. adenosylcobyric acid:(R)-1-aminopropan-2-ol ligase (ADP-forming) (EC 6.3.1.10), encoded by 557436_._4_._peg_._1739.
- Nicotinate ribonucleotide + Dimethylbenzimidazole ⇌ H+ + Niacin + alpha-Ribazole 5'-phosphate in the cytosol. Nicotinate-nucleotide:dimethylbenzimidazole phospho-D-ribosyltransferase (EC 2.4.2.21), encoded by 557436_._4_._peg_._1713.
- H2O + alpha-Ribazole 5'-phosphate → Phosphate + alpha-Ribazole in the cytosol. alpha-ribazole 5-phosphate phosphatase (EC 3.1.3.73), no gene assigned.
- Protoporphyrin + Fe2+ ⇌ Heme + 2 H+ in the cytosol. protoheme ferro-lyase (protoporphyrin-forming) (EC 4.99.1.1), encoded by 557436_._4_._peg_._1570.
- ATP + H+ + Cobinamide → Triphosphate + Adenosyl cobinamide in the cytosol. ATP:cobinamide Cobeta-adenosyltransferase (EC 2.5.1.17), no gene assigned.
- NAD + Precorrin 2 → NADH + 2 H+ + Sirohydrochlorin in the cytosol. S-Adenosyl-L-methionine:uroporphyrin-III C-methyltransferase (EC 1.3.1.76), no gene assigned.
- Co2+ + Sirohydrochlorin ⇌ 2 H+ + Cobalt-precorrin 2 in the cytosol. sirohydrochlorin cobalt-lyase (EC 4.99.1.3), encoded by 557436_._4_._peg_._1729.
- Sirohydrochlorin + Fe2+ → 2 H+ + Siroheme in the cytosol. S-Adenosyl-L-methionine:uroporphyrin-III C-methyltransferase (EC 4.99.1.4), no gene assigned.
- 6 H2O + 2 Protoporphyrin → 3 O2 + 2 ProtoporphyrinogenIX in the cytosol. Protoporphyrinogen-IX:oxygen oxidoreductase (EC 1.3.3.4), no gene assigned.
- 2 H2O + 2 CO2 + ProtoporphyrinogenIX → O2 + 2 H+ + CoproporphyrinogenIII in the cytosol. Coproporphyrinogen:oxygen oxidoreductase(decarboxylating) (EC 1.3.3.3), no gene assigned.
- 4 CO2 + CoproporphyrinogenIII → 4 H+ + UroporphyrinogenIII in the cytosol. Uroporphyrinogen-III carboxy-lyase (EC 4.1.1.37), no gene assigned.

Subsystem: Porphyrin and chlorophyll metabolism